One subsystem of Path2Models BMID000000140235, a genome-scale metabolic model of Bdellovibrio bacteriovorus (strain ATCC 15356 / DSM 50701 / NCIB 9529 / HD100): 13 reactions and 14 genes.
The model assigns no subsystems; reactions are grouped by the KEGG pathway of their KEGG reaction, so a group may be only a fragment of its pathway. Arrows are two-way because the pipeline did not curate directions.

1. ATP:L-aspartate 4-phosphotransferase, EC 2.7.2.4
   ATP + L-aspartate(1-) ⇌ 4-phosphonato-L-aspartic acid(2-) + ADP  (intracellular)
   Genes: lysC or BD_RS02410

2. L-Aspartate-4-semialdehyde:NADP+ oxidoreductase (phosphorylating), EC 1.2.1.11
   H(+) + 4-phosphonato-L-aspartic acid(2-) + NADPH ⇌ L-aspartate 4-semialdehyde + NADP(+) + phosphate  (intracellular)
   Genes: BD_RS02225

3. L-aspartate-4-semialdehyde hydro-lyase [adding pyruvate and cyclizing; (2S,4S)-4-hydroxy-2,3,4,5-tetrahydrodipicolinate-forming], EC 4.3.3.-, 4.3.3.7
   pyruvate + L-aspartate 4-semialdehyde ⇌ H(+) + H2O + (4S)-4-hydroxy-2,3,4,5-tetrahydro-(2S)-dipicolinate  (intracellular)
   Genes: dapA

4. 2,3,4,5-Tetrahydrodipicolinate:NADP+ oxidoreductase, EC 1.3.1.26
   H(+) + NADPH + (S)-2,3-dihydrodipicolinate ⇌ (S)-2,3,4,5-tetrahydrodipicolinate(2-) + NADP(+)  (intracellular)
   Genes: BD_RS00220

5. 2,3,4,5-Tetrahydrodipicolinate:NAD+ oxidoreductase, EC 1.3.1.26
   H(+) + NADH(2-) + (S)-2,3-dihydrodipicolinate ⇌ (S)-2,3,4,5-tetrahydrodipicolinate(2-) + NAD(+)  (intracellular)
   Genes: BD_RS00220

6. Succinyl-CoA:2,3,4,5-tetrahydropyridine-2,6-dicarboxylate N-succinyltransferase, EC 2.3.1.117
   H2O + (S)-2,3,4,5-tetrahydrodipicolinate(2-) + succinyl-CoA(5-) ⇌ CoA + L-2-succinylamino-6-oxoheptanedioate(3-)  (intracellular)
   Genes: BD_RS08090

7. N-Succinyl-L-2,6-diaminoheptanedioate:2-oxoglutarate amino-transferase, EC 2.6.1.17
   L-2-succinylamino-6-oxoheptanedioate(3-) + L-glutamate ⇌ N-(3-carboxylatopropionyl)-LL-2,6-diaminopimelate(2-) + 2-oxoglutarate  (intracellular)
   Genes: BD_RS00595

8. N-Succinyl-LL-2,6-diaminoheptanedioate amidohydrolase, EC 3.5.1.18
   succinate(2-) + (2S,6S)-2,6-diaminopimelic acid dizwitterion ⇌ N-(3-carboxylatopropionyl)-LL-2,6-diaminopimelate(2-) + H2O  (intracellular)
   Genes: BD_RS00600

9. UDP-N-acetylmuramoyl-L-alanyl-D-glutamyl-meso-2,6-diaminoheptanedioate:D-alanyl-D-alanine ligase(ADP-forming), EC 6.3.2.10, 6.3.2.15
   H(+) + UDP-N-acetylmuramoyl-L-alanyl-D-glutamyl-6-carboxy-L-lysyl-D-alanyl-D-alanine + ADP + phosphate ⇌ UDP-N-acetylmuramoyl-L-alanyl-D-gamma-glutamyl-meso-2,6-diaminoheptanedioate(4-) + ATP + D-alanyl-D-alanine  (intracellular)
   Genes: BD_RS14680

10. UDP-N-acetylmuramoyl-L-alanyl-D-glutamate:(L)-meso-2,6-diaminoheptanedioate gamma-ligase (ADP-forming), EC 6.3.2.13
   H(+) + UDP-N-acetylmuramoyl-L-alanyl-D-gamma-glutamyl-meso-2,6-diaminoheptanedioate(4-) + ADP + phosphate ⇌ ATP + meso-2,6-diaminopimelic acid dizwitterion + UDP-N-acetylmuramoyl-L-alanyl-D-glutamate(4-)  (intracellular)
   Genes: BD_RS14685

11. LL-2,6-Diaminoheptanedioate 2-epimerase, EC 5.1.1.7
   (2S,6S)-2,6-diaminopimelic acid dizwitterion ⇌ meso-2,6-diaminopimelic acid dizwitterion  (intracellular)
   Genes: dapF

12. meso-2,6-diaminoheptanedioate carboxy-lyase (L-lysine-forming), EC 4.1.1.20
   H(+) + meso-2,6-diaminopimelic acid dizwitterion ⇌ CO(2) + L-lysinium(1+)  (intracellular)
   Genes: lysA

13. 2-Hydroxybutane-1,2,4-tricarboxylate hydro-lyase, EC 4.2.1.114, 4.2.1.36, 4.2.1.79
   H2O + but-1-ene-1,2,4-tricarboxylate ⇌ (2R)-homocitrate  (intracellular)
   Genes: BD_RS12725 or acnA

Genes: lysC, BD_RS02410, BD_RS02225, BD_RS14680, dapA, BD_RS00220, BD_RS08090, BD_RS00595, BD_RS00600, dapF, lysA, BD_RS14685, BD_RS12725, acnA

Subsystem: Lysine biosynthesis